# Nitrogen cycle - Pseudomonas piscis
KEGG pathway ppii01310
Organism: Pseudomonas piscis (Prokaryotes > Bacteria > other Gammaproteobacteria > Pseudomonas)
Derived from the reference map by orthology, which does not show that the pathway is active here.
Class: Pathway map

## Denitrification, nitrate => nitrogen (module M00529, partly present)
Step 1: Nitrate => Nitrite. Nitrite + Acceptor + H2O <=> Nitrate + Reduced acceptor (R00798, EC 1.7.99.-). Catalysed by nitrate reductase / nitrite oxidoreductase, alpha subunit: QL104_14430; nitrate reductase / nitrite oxidoreductase, beta subunit: narH (QL104_14435); nitrate reductase gamma subunit: narI (QL104_14445).
Step 2: Nitrite => Nitric oxide. Nitric oxide + H2O + Ferricytochrome c <=> Nitrite + Ferrocytochrome c + H+ (R00783, EC 1.7.2.1). Catalysed by nitrite reductase (NO-forming): nirK (QL104_27865); nitrite reductase (NO-forming) / hydroxylamine reductase: nirS (QL104_14305). Alternatively: Nitric oxide + H2O + Oxidized azurin <=> Nitrite + Reduced azurin + H+ (R00785, EC 1.7.2.1). Catalysed by nitrite reductase (NO-forming): nirK; nitrite reductase (NO-forming) / hydroxylamine reductase: nirS.
Step 3: Nitric oxide => Nitrous oxide. 2 Nitric oxide + 2 Ferrocytochrome c + 2 H+ <=> Nitrous oxide + 2 Ferricytochrome c + H2O (R00294, EC 1.7.2.5). Catalysed by nitric oxide reductase subunit C: QL104_14325; nitric oxide reductase subunit B: QL104_14330.
Step 4: Nitrous oxide => Nitrogen. Reaction R02804. No gene is listed for this step.

## Further reactions
Nitrate => Nitrite. Nitrate + Hydroquinone <=> Nitrite + Quinone + H2O (R09497, EC 1.7.5.1). Catalysed by nitrate reductase / nitrite oxidoreductase, alpha subunit: QL104_14430; nitrate reductase / nitrite oxidoreductase, beta subunit: narH; nitrate reductase gamma subunit: narI.
